Tyrosine, Tryptophan, and Phenylalanine Metabolism in an organism or community that the file does not name
Subsystem of bin_51_operams (gzampieri/coco_paper), a genome-scale metabolic model of an organism or community that the file does not name. It holds 22 reactions and 18 genes.
The model file names no subsystems; reactions are grouped by the subsystem or pathway that their identifiers have in BiGG, VMH, KEGG or MetaCyc, so a group may be only a fragment of its pathway.

- D-Erythrose 4-phosphate + H2O + Phosphoenolpyruvate -> 2-Dehydro-3-deoxy-D-arabino-heptonate 7-phosphate + Phosphate in the cytosol. 3-deoxy-D-arabino-heptulosonate 7-phosphate synthetase (EC 2.5.1.54), encoded by bin_51_operams__28_8.
- 2-Dehydro-3-deoxy-D-arabino-heptonate 7-phosphate -> 3-Dehydroquinate + Phosphate in the cytosol. 3-dehydroquinate synthase (EC 4.2.3.4), encoded by bin_51_operams__1_145.
- 3-Dehydroquinate -> 3-Dehydroshikimate + H2O in the cytosol. 3-dehydroquinate dehydratase, irreversible (EC 4.2.1.10), encoded by bin_51_operams__9_1.
- 3-Dehydroshikimate + H+ + NADPH <-> NADP+ + Shikimate in the cytosol. Shikimate dehydrogenase (EC 1.1.1.282), encoded by bin_51_operams__13_11.
- ATP + Shikimate -> ADP + H+ + Shikimate 5-phosphate in the cytosol. Shikimate kinase (EC 2.7.1.71), encoded by bin_51_operams__13_10.
- Phosphoenolpyruvate + Shikimate 5-phosphate <-> 5-O-(1-Carboxyvinyl)-3-phosphoshikimate + Phosphate in the cytosol. 3-phosphoshikimate 1-carboxyvinyltransferase (EC 2.5.1.19), encoded by bin_51_operams__1_144.
- 5-O-(1-Carboxyvinyl)-3-phosphoshikimate -> Chorismate + Phosphate in the cytosol. Chorismate synthase (EC 4.2.3.5), encoded by bin_51_operams__1_143.
- Chorismate -> Prephenate in the cytosol. Chorismate mutase (EC 5.4.99.5), encoded by bin_51_operams__1_142 or bin_51_operams__28_8 or bin_51_operams__9_10.
- NAD+ + Prephenate -> 3-(4-Hydroxyphenyl)pyruvate + CO2 + NADH in the cytosol. Prephenate dehydrogenase (EC 1.3.1.12), encoded by bin_51_operams__1_146.
- 3-(4-Hydroxyphenyl)pyruvate + CoA + Ferredoxin (oxidized form 4:2) <-> CO2 + H+ + 4 Hydroxyphenylacetyl CoA C29H42N7O18P3S + Ferredoxin (reduced form 4:2) in the cytosol. Indolepyruvate ferredoxin oxidoreductase (hydroxyphenylpyvurate), encoded by bin_51_operams__1_175 and bin_51_operams__1_176.
- CoA + Phenylpyruvate + Ferredoxin (oxidized form 4:2) <-> CO2 + H+ + Phenylacetyl-CoA + Ferredoxin (reduced form 4:2) in the cytosol. Indolepyruvate ferredoxin oxidoreductase (phenylpyvurate), encoded by bin_51_operams__1_175 and bin_51_operams__1_176.
- CoA + Indolepyruvate + Ferredoxin (oxidized form 4:2) <-> CO2 + H+ + Ferredoxin (reduced form 4:2) + S-2-(indol-3-yl)acetyl-CoA in the cytosol. Indolepyruvate ferredoxin oxidoreductase, encoded by bin_51_operams__1_175 and bin_51_operams__1_176.
- 2-Oxoglutarate + L-Tyrosine <-> 3-(4-Hydroxyphenyl)pyruvate + L-Glutamate in the cytosol. Tyrosine transaminase (EC 2.6.1.1, 2.6.1.5, 2.6.1.57), encoded by bin_51_operams__1_210 or bin_51_operams__2_151 or bin_51_operams__3_106 or bin_51_operams__5_119.
- 2-Oxoglutarate + L-Phenylalanine <-> L-Glutamate + Phenylpyruvate in the cytosol. Phenylalanine transaminase (EC 2.6.1.9), encoded by bin_51_operams__1_210 or bin_51_operams__2_109 or bin_51_operams__2_151 or bin_51_operams__3_106 or bin_51_operams__5_119.
- H+ + Prephenate -> CO2 + H2O + Phenylpyruvate in the cytosol. Prephenate dehydratase (EC 4.2.1.91), encoded by bin_51_operams__1_142.
- Chorismate + L-Glutamine -> Anthranilate + L-Glutamate + H+ + Pyruvate in the cytosol. Anthranilate synthase (EC 4.1.3.27), no gene assigned.
- Anthranilate + 5-Phospho-alpha-D-ribose 1-diphosphate -> Diphosphate + N-(5-Phospho-D-ribosyl)anthranilate in the cytosol. Anthranilate phosphoribosyltransferase (EC 2.4.2.18), no gene assigned.
- N-(5-Phospho-D-ribosyl)anthranilate -> 1-(2-Carboxyphenylamino)-1-deoxy-D-ribulose 5-phosphate in the cytosol. Phosphoribosylanthranilate isomerase (irreversible) (EC 5.3.1.24), no gene assigned.
- 1-(2-Carboxyphenylamino)-1-deoxy-D-ribulose 5-phosphate + H+ -> C'-(3-Indolyl)-glycerol 3-phosphate + CO2 + H2O in the cytosol. Indole-3-glycerol-phosphate synthase (EC 4.1.1.48), no gene assigned.
- C'-(3-Indolyl)-glycerol 3-phosphate + L-Serine -> Glyceraldehyde 3-phosphate + H2O + L-Tryptophan in the cytosol. Tryptophan synthase (indoleglycerol phosphate) (EC 4.2.1.20), no gene assigned.
- H2O + L-Tryptophan <-> Indole + Ammonium + Pyruvate in the cytosol. Tryptophanase (L-tryptophan) (EC 4.1.99.1), no gene assigned.
- Indole + L-Serine -> H2O + L-Tryptophan in the cytosol. Tryptophan synthase (indole) (EC 4.2.1.20), encoded by bin_51_operams__1_235.

Genes: bin_51_operams__1_142, bin_51_operams__28_8, bin_51_operams__9_10, bin_51_operams__1_143, bin_51_operams__1_145, bin_51_operams__9_1, bin_51_operams__1_175, bin_51_operams__1_176, bin_51_operams__1_210, bin_51_operams__2_109, bin_51_operams__2_151, bin_51_operams__3_106, bin_51_operams__5_119, bin_51_operams__1_146, bin_51_operams__1_144, bin_51_operams__13_11, bin_51_operams__13_10, bin_51_operams__1_235